# Glutathione metabolism - Wolbachia endosymbiont of Chrysomya megacephala
KEGG pathway wem00480
Organism: Wolbachia endosymbiont of Chrysomya megacephala (Prokaryotes > Bacteria > Alphaproteobacteria > Wolbachia)
Genes are placed on KEGG's reference pathway by orthology. The organism may not use every step.
Class: Metabolism > Metabolism of other amino acids

Glutathione biosynthesis, glutamate => glutathione (module M00118, complete in this genome)
Step 1: L-Glutamate => gamma-L-Glutamyl-L-cysteine. ATP + L-Glutamate + L-Cysteine <=> ADP + Orthophosphate + gamma-L-Glutamyl-L-cysteine (R00894, EC 6.3.2.2). Catalysed by glutamate---cysteine ligase: CAI20_01155.
Step 2: gamma-L-Glutamyl-L-cysteine => Glutathione. ATP + gamma-L-Glutamyl-L-cysteine + Glycine <=> ADP + Orthophosphate + Glutathione (R00497, EC 6.3.2.3). Catalysed by glutathione synthase: CAI20_02345.

Further reactions
- Cys-Gly => Glycine + L-Cysteine. Cys-Gly + H2O <=> L-Cysteine + Glycine (R00899, EC 3.4.11.1). Catalysed by leucyl aminopeptidase: CAI20_02930.
- RX + Glutathione => R-S-Glutathione. RX + Glutathione <=> Halide + R-S-Glutathione (R03522, EC 2.5.1.18). Catalysed by glutathione S-transferase: CAI20_02135.
- R-S-Cysteinylglycine => S-Substituted L-cysteine + Glycine. R-S-Cysteinylglycine + H2O <=> S-Substituted L-cysteine + Glycine (R04951, EC 3.4.11.1). Catalysed by leucyl aminopeptidase: CAI20_02930.
- NADP+ => NADPH. Isocitrate + NADP+ <=> 2-Oxoglutarate + CO2 + NADPH + H+ (R00267, EC 1.1.1.42). Catalysed by isocitrate dehydrogenase: CAI20_00100.

Modules complete in this genome
- Glutathione biosynthesis, glutamate => glutathione (M00118)
